KBase model GCF_000008485.1: Glutathione metabolism
Organism: Legionella pneumophila subsp. pneumophila str. Philadelphia 1
4 reactions and 9 genes.
The model file names no subsystems; reactions are grouped by the subsystem or pathway that their identifiers have in BiGG, VMH, KEGG or MetaCyc, so a group may be only a fragment of its pathway.

reaction | equation | compartment | EC | gene rule | PMID
rxn00351_c0: gamma-L-Glutamyl-L-cysteine:glycine ligase (ADP-forming) | ATP + Glycine + gamma-Glutamylcysteine → ADP + Phosphate + GSH + H+ | cytosol | 6.3.2.3 | lpg1846 | -
rxn00350_c0: glutathione gamma-glutamylaminopeptidase | H2O + GSH ⇌ L-Glutamate + Cys-Gly | cytosol | 2.3.2.2, 3.4.19.13 | lpg0549 | -
rxn00650_c0: L-cysteinylglycine dipeptidase | H2O + Cys-Gly ⇌ Glycine + L-Cysteine | cytosol | 3.4.11.1, 3.4.11.2, 3.4.11.23 | (lpg0157 and lpg1719) or (lpg2634 and lpg2631) or (lpg1497 and lpg2809) | -
rxn00086_c0: glutathione:NADP+ oxidoreductase | NADP + 2 GSH ⇌ NADPH + H+ + Oxidized glutathione | cytosol | 1.6.4.2, 1.8.1.7 | lpg0578 | -